One subsystem of blankName (saracardoso/Metabolic_Models), a genome-scale metabolic model of Homo sapiens: 4034 reactions and 586 genes (part 15 of 21).

2810. Secretion of 2-Hydroxyadipic Acid, EC 3.1.1.4
   2-Hydroxyadipic Acid [cytosol] => 2-Hydroxyadipic Acid [extracellular] Closed in the default model.

2811. Transport of Allantoin, EC 3.1.1.4
   allantoin [cytosol] <=> allantoin [extracellular]

2812. Transport of S-Adenosyl-L-Methionine, Paracellular Transport, EC 3.1.1.4
   SAM [cytosol] <=> SAM [extracellular]
   Evidence: PMID 15901349

2813. Secretion of 19-Hydroxyandrost-4-Ene-3, 17-Dione, EC 3.1.2.2
   19-Hydroxyandrost-4-Ene-3,17-Dione [cytosol] => 19-Hydroxyandrost-4-Ene-3,17-Dione [extracellular] Closed in the default model.

2814. Transport of Biliverdin, EC 3.1.2.2
   biliverdin [cytosol] + Na+ [cytosol] <=> Na+ [extracellular] + biliverdin [extracellular]

2815. (S)-2-Aminobutanoate, EC 3.1.2.2
   (S)-2-aminobutanoate [cytosol] <=> (S)-2-aminobutanoate [extracellular]

2816. Transport of N-Acetylmethionine, Extracellular, EC 3.1.4.2
   Na+ [cytosol] + N-acetylmethionine [cytosol] => Na+ [extracellular] + N-acetylmethionine [extracellular]
   Genes: SLC13A3
   Evidence: PMID 15337171, 21554324 Closed in the default model.

2817. Transport of N-Acetylmethionine, Intracellular, EC 3.5.1.17
   N-acetylmethionine [cytosol] => N-acetylmethionine [mitochondria]
   Evidence: PMID 15337171, 21554324 Closed in the default model.

2818. Transport of Lithocholate, Intracellular
   lithocholate [endoplasmic reticulum] => lithocholate [cytosol] Closed in the default model.

2819. Transport of Lithocholate, Intracellular
   lithocholate [peroxisome] => lithocholate [cytosol] Closed in the default model.

2820. Transport of Deoxycholate
   3alpha,12alpha-dihydroxy-5beta-cholanate [cytosol] + ATP [cytosol] + H2O [cytosol] => ADP [cytosol] + H+ [cytosol] + Pi [cytosol] + 3alpha,12alpha-dihydroxy-5beta-cholanate [extracellular]
   Genes: ABCB11 or ABCC3 or ABCC11 Closed in the default model.

2821. Transport of 13(S)-HPODE, Active
   13(S)-HPODE [cytosol] + ATP [cytosol] + H2O [cytosol] => ADP [cytosol] + H+ [cytosol] + Pi [cytosol] + 13(S)-HPODE [extracellular]
   Evidence: PMID 9831619, 5555776, 23104810 Closed in the default model.

2822. Transport of 13(S)-HPODE, Diffusion
   13(S)-HPODE [cytosol] <=> 13(S)-HPODE [extracellular]

2823. Transport of 5(S)-HETE, Active Transport
   5(S)-HETE [cytosol] + ATP [cytosol] + H2O [cytosol] => ADP [cytosol] + H+ [cytosol] + Pi [cytosol] + 5(S)-HETE [extracellular]
   Evidence: PMID 9831619, 5555776, 23104810 Closed in the default model.

2824. Transport of 5(S)-HETE, Diffusion
   5(S)-HETE [cytosol] <=> 5(S)-HETE [extracellular]

2825. Transport of Taurodeoxycholate
   ATP [cytosol] + H2O [cytosol] + taurodeoxycholate [cytosol] => ADP [cytosol] + H+ [cytosol] + Pi [cytosol] + taurodeoxycholate [extracellular]
   Genes: ABCB11 or ABCC3 or ABCC11 Closed in the default model.

2826. Transport of Prostaglandin A2, Intracellular
   prostaglandin A2 [mitochondria] => prostaglandin A2 [cytosol] Closed in the default model.

2827. Transport of Prostaglandin J2, Diffusion
   prostaglandin J2 [cytosol] => prostaglandin J2 [extracellular] Closed in the default model.

2828. Transport of Lipoxin A4, Proton Symport
   H+ [cytosol] + lipoxin A4 [cytosol] <=> H+ [extracellular] + lipoxin A4 [extracellular]
   Evidence: PMID 7810593

2829. Transport of Lipoxin B4, Proton Symport
   H+ [cytosol] + lipoxin B4 [cytosol] => H+ [extracellular] + lipoxin B4 [extracellular]
   Evidence: PMID 7810593 Closed in the default model.

2830. Transport of Anandamide, Diffusion
   anandamide [cytosol] <=> anandamide [extracellular]
   Evidence: PMID 15979096, 15930521

2831. Transport of 5, 6-EET, Active Transport
   5,6-EET [cytosol] + ATP [cytosol] + H2O [cytosol] => ADP [cytosol] + H+ [cytosol] + Pi [cytosol] + 5,6-EET [extracellular]
   Evidence: PMID 9831619, 5555776, 23104810 Closed in the default model.

2832. Transport of 5, 6-EET, Diffusion
   5,6-EET [cytosol] <=> 5,6-EET [extracellular]

2833. Transport of 8, 9-EET, Diffusion
   8,9-EET [cytosol] <=> 8,9-EET [extracellular]

2834. Transport of 8, 9-EET, Active Transport
   8,9-EET [cytosol] + ATP [cytosol] + H2O [cytosol] => ADP [cytosol] + H+ [cytosol] + Pi [cytosol] + 8,9-EET [extracellular]
   Evidence: PMID 9831619, 5555776, 23104810 Closed in the default model.

2835. Transport of 9 (10)-Epome, Active Transport
   9(10)-EpOME [cytosol] + ATP [cytosol] + H2O [cytosol] => ADP [cytosol] + H+ [cytosol] + Pi [cytosol] + 9(10)-EpOME [extracellular]
   Evidence: PMID 9831619, 5555776, 23104810 Closed in the default model.

2836. Transport of 9 (10)-Epome, Diffusion
   9(10)-EpOME [cytosol] <=> 9(10)-EpOME [extracellular]

2837. Transport of 12 (13)-Epome, FATP
   12(13)-EpOME [cytosol] + ATP [cytosol] + H2O [cytosol] => ADP [cytosol] + H+ [cytosol] + Pi [cytosol] + 12(13)-EpOME [extracellular]
   Evidence: PMID 9831619, 5555776, 23104810 Closed in the default model.

2838. Transport of 12 (13)-Epome, Diffusion
   12(13)-EpOME [cytosol] <=> 12(13)-EpOME [extracellular]

2839. Transport of 6-Oxo-Prostaglandin F1Alpha, Intracellular
   6-oxo-prostaglandin F1alpha [endoplasmic reticulum] <=> 6-oxo-prostaglandin F1alpha [cytosol]

2840. Transport of 5Beta-Cholestane-3Alpha, 7Alpha, 12Alpha, 24S, 25-Pentol, Active Transport
   ATP [cytosol] + H2O [cytosol] + 5beta-cholestane-3alpha,7alpha,12alpha,24s,25-pentol [cytosol] => ADP [cytosol] + H+ [cytosol] + Pi [cytosol] + 5beta-cholestane-3alpha,7alpha,12alpha,24s,25-pentol [extracellular]
   Genes: ABCB11 or ABCC3 or ABCC11 Closed in the default model.

2841. Active Transport of 8-Dehydrocholesterol
   ATP [cytosol] + H2O [cytosol] + 8-Dehydrocholesterol [cytosol] => ADP [cytosol] + H+ [cytosol] + Pi [cytosol] + 8-Dehydrocholesterol [extracellular] Closed in the default model.

2842. Transport of 8-Dehydrocholesterol, Diffusion
   8-Dehydrocholesterol [cytosol] => 8-Dehydrocholesterol [extracellular] Closed in the default model.

2843. Transport of Acetyl-Alanine
   N-acetyl-L-alanine [cytosol] => N-acetyl-L-alanine [extracellular] Closed in the default model.

2844. Transport of N-Acetyl-L-Asparagine
   N-acetyl-L-asparagine [cytosol] => N-acetyl-L-asparagine [extracellular] Closed in the default model.

2845. Transport for Beta-Hydroxy-Beta-Methylbutyrate
   beta-hydroxy-beta-methylbutyrate [cytosol] <=> beta-hydroxy-beta-methylbutyrate [extracellular]

2846. Transport of 6-Trans-Leukotriene B4, Active Transport
   6-trans-LTB4 [cytosol] + ATP [cytosol] + H2O [cytosol] => ADP [cytosol] + H+ [cytosol] + Pi [cytosol] + 6-trans-LTB4 [extracellular]
   Evidence: PMID 7966417

2847. Transport of Cis, Cis-11, 14-Eicosadienoyl Coenzyme A, Active Transport
   ATP [cytosol] + H2O [cytosol] + Cis,Cis-11,14-Eicosadienoic Acid [cytosol] => ADP [cytosol] + H+ [cytosol] + Pi [cytosol] + Cis,Cis-11,14-Eicosadienoic Acid [extracellular]
   Evidence: PMID 24653705, 9831619, 5555776, 23104810 Closed in the default model.

2848. Transport of Cis, Cis-11, 14-Eicosadienoyl Coenzyme A, Diffusion
   Cis,Cis-11,14-Eicosadienoic Acid [cytosol] <=> Cis,Cis-11,14-Eicosadienoic Acid [extracellular]

2849. Transport of Androsterone Sulfate
   androsterone sulfate [cytosol] <=> androsterone sulfate [extracellular]
   Evidence: PMID 20649839, 16317684

2850. Transport of 5, 12, 20-Trihete, Active Transport
   5,12,20-TriHETE [cytosol] + ATP [cytosol] + H2O [cytosol] => ADP [cytosol] + H+ [cytosol] + Pi [cytosol] + 5,12,20-TriHETE [extracellular]
   Evidence: PMID 7966417 Closed in the default model.

2851. Transport of Leukotriene B5, Active Transport
   ATP [cytosol] + H2O [cytosol] + leukotriene B5 [cytosol] => ADP [cytosol] + H+ [cytosol] + Pi [cytosol] + leukotriene B5 [extracellular]
   Evidence: PMID 7966417

2852. Intracellular Transport of Cortisone
   cortisone [endoplasmic reticulum] <=> cortisone [cytosol]
   Evidence: PMID 20649839, 16317684

2853. Extracellular Transport of Cortisone
   cortisone [cytosol] <=> cortisone [extracellular]
   Evidence: PMID 20649839, 16317684

2854. Transport of Dodecanedioic Acid by FATP
   ATP [cytosol] + H2O [cytosol] + Dodecanedioic Acid [cytosol] => ADP [cytosol] + H+ [cytosol] + Pi [cytosol] + Dodecanedioic Acid [extracellular]
   Evidence: PMID 24653705, 9831619, 5555776, 23104810 Closed in the default model.

2855. Transport of Dodecanedioic Acid by Diffusion
   Dodecanedioic Acid [cytosol] <=> Dodecanedioic Acid [extracellular]

2856. Transport of N-Formimidoyl-L-Glutamate
   N-formimino-L-glutamate [cytosol] => N-formimino-L-glutamate [extracellular] Closed in the default model.

2857. Transport of Galactitol
   galactitol [cytosol] <=> galactitol [extracellular]

2858. Transport of Glycerol-2-Phosphate
   2 H+ [cytosol] + Glycerol 2-Phosphate [cytosol] => 2 H+ [extracellular] + Glycerol 2-Phosphate [extracellular] Closed in the default model.

2859. Transport of Methylmalonate, Antiport with Phsophate
   methylmalonate [cytosol] + Pi [extracellular] => Pi [cytosol] + methylmalonate [extracellular]
   Evidence: PMID 18213522 Closed in the default model.

2860. Transport of Hexadecanediocacid by FATP
   ATP [cytosol] + H2O [cytosol] + Hexadecanediocacid [cytosol] => ADP [cytosol] + H+ [cytosol] + Pi [cytosol] + Hexadecanediocacid [extracellular]
   Evidence: PMID 24653705, 9831619, 5555776, 23104810 Closed in the default model.

2861. Transport of Hexadecanediocacid by Diffusion
   Hexadecanediocacid [cytosol] <=> Hexadecanediocacid [extracellular]
   Evidence: PMID 10331655, 11478366

2862. Transport of Homogentisate
   homogentisate [cytosol] <=> homogentisate [extracellular]

2863. Transport of Homocitrulline
   Homocitrulline [cytosol] <=> Homocitrulline [extracellular]

2864. 3- (3-Hydroxyphenyl)Propionate Transport via Proton Symport, Reversible into Caco 2 Cells
   H+ [extracellular] + 3-(3-Hydroxy-Phenyl)Propionate [extracellular] <=> H+ [cytosol] + 3-(3-Hydroxy-Phenyl)Propionate [cytosol]
   Evidence: PMID 15479001, 12663291, 12739169

2865. Transport of Hexanoate, Peroxisome
   hexanoyl-CoA [peroxisome] => hexanoyl-CoA [cytosol] Closed in the default model.

2866. MAR00169
   hexanoyl-CoA [cytosol] <=> hexanoyl-CoA [mitochondria]
   Genes: DBI

2867. Transport of Hexanoate, Cytosol
   hexanoyl-CoA [cytosol] <=> hexanoyl-CoA [extracellular]

2868. Transport of W-Carboxy Leukotriene B4, Active Transport
   20-COOH-LTB4 [cytosol] + ATP [cytosol] + H2O [cytosol] => ADP [cytosol] + H+ [cytosol] + Pi [cytosol] + 20-COOH-LTB4 [extracellular]
   Evidence: PMID 7966417 Closed in the default model.

2869. Transport of W-Hydroxyl Leukotriene B4, Intracellular Transport
   20-OH-LTB4 [endoplasmic reticulum] + ATP [endoplasmic reticulum] + H2O [endoplasmic reticulum] => 20-OH-LTB4 [cytosol] + ADP [endoplasmic reticulum] + H+ [endoplasmic reticulum] + Pi [endoplasmic reticulum]
   Evidence: PMID 7966417 Closed in the default model.

2870. Transport of W-Hydroxyl Leukotriene B4, Active Transport
   20-OH-LTB4 [cytosol] + ATP [cytosol] + H2O [cytosol] => ADP [cytosol] + H+ [cytosol] + Pi [cytosol] + 20-OH-LTB4 [extracellular]
   Evidence: PMID 7966417 Closed in the default model.

2871. Transport of L-Pipecolic Acid by Sodium Symport, Extracellular
   Na+ [cytosol] + L-pipecolate [cytosol] <=> Na+ [extracellular] + L-pipecolate [extracellular]
   Evidence: PMID 7464982

2872. Transport of L-Pipecolic Acid by Sodium Symport, Intracellular
   Na+ [cytosol] + L-pipecolate [cytosol] <=> L-pipecolate [peroxisome] + Na+ [peroxisome]
   Evidence: PMID 7464982

2873. Transport of Lathosterol, Energy Dependant
   ATP [cytosol] + H2O [cytosol] + lathosterol [cytosol] => ADP [cytosol] + H+ [cytosol] + Pi [cytosol] + lathosterol [extracellular] Closed in the default model.

2874. Transport of Lathosterol, Diffusion
   lathosterol [cytosol] <=> lathosterol [extracellular]

2875. Transport of (R)-Mevalonate
   (R)-mevalonate [cytosol] <=> (R)-mevalonate [extracellular]
   Evidence: PMID 3643925

2876. Transport of N- (Omega)-Hydroxyarginine, Diffusion
   N-(omega)-hydroxyarginine [cytosol] => N-(omega)-hydroxyarginine [extracellular] Closed in the default model.

2877. Transport of Phenylacetate by Diffusion
   phenylacetate [cytosol] <=> phenylacetate [extracellular]

2878. Transport of Erythro-5-Hydroxy-L-Lysinium, Diffusion
   L-hydroxylysine [cytosol] <=> L-hydroxylysine [extracellular]

2879. Transport of O-Phospho-L-Serine, Diffusion
   3-phosphoserine [cytosol] <=> 3-phosphoserine [extracellular]

2880. Transport of L-Saccharopinate, Intracellular
   saccharopine [cytosol] => saccharopine [mitochondria] Closed in the default model.

2881. Transport of L-Saccharopinate, Extracellular
   saccharopine [cytosol] => saccharopine [extracellular] Closed in the default model.

2882. Transport of Sebacic Acid by Diffusion
   Sebacicacid [cytosol] <=> Sebacicacid [extracellular]
   Evidence: PMID 20086080, 16829065, 19801636, 10446294

2883. Transport of Suberic Acid by Diffusion
   Suberic Acid [cytosol] <=> Suberic Acid [extracellular]
   Evidence: PMID 20086080, 16829065, 19801636, 10446294

2884. Transport of Cis-5, 8-Tetradecadienoic Acid, Active Transport
   ATP [cytosol] + H2O [cytosol] + Cia-5,8, Tetradecadienoic Acid [cytosol] => ADP [cytosol] + H+ [cytosol] + Pi [cytosol] + Cia-5,8, Tetradecadienoic Acid [extracellular]
   Evidence: PMID 24653705, 9831619, 5555776, 23104810 Closed in the default model.

2885. Transport of Cis-5, 8-Tetradecadienoic Acid, Diffusion
   Cia-5,8, Tetradecadienoic Acid [cytosol] => Cia-5,8, Tetradecadienoic Acid [extracellular] Closed in the default model.

2886. Transport of L-Threonate by Active Transport
   ATP [cytosol] + H2O [cytosol] + threonate [cytosol] => ADP [cytosol] + H+ [cytosol] + Pi [cytosol] + threonate [extracellular]
   Evidence: PMID 10420182 Closed in the default model.

2887. Transport of Urocanate
   urocanate [cytosol] <=> urocanate [extracellular]

2888. Transport of W-Hydroxyl Arachidonic Acid, Intracellular
   10-HETE [endoplasmic reticulum] + ATP [endoplasmic reticulum] + H2O [endoplasmic reticulum] => 10-HETE [cytosol] + ADP [endoplasmic reticulum] + H+ [endoplasmic reticulum] + Pi [endoplasmic reticulum]
   Evidence: PMID 24653705, 9831619, 5555776, 23104810 Closed in the default model.

2889. Transport of W-Hydroxyl Arachidonic Acid, Active Transport
   10-HETE [cytosol] + ATP [cytosol] + H2O [cytosol] => ADP [cytosol] + H+ [cytosol] + Pi [cytosol] + 10-HETE [extracellular]
   Evidence: PMID 24653705, 9831619, 5555776, 23104810 Closed in the default model.

2890. Resistance-Nodulation-Cell Division (Rnd) Tcdb:2.A.60.1.5
   glutathionyl-leukotriene C4 [cytosol] + HCO3- [cytosol] + 10-HETE [extracellular] => 10-HETE [cytosol] + glutathionyl-leukotriene C4 [extracellular] + HCO3- [extracellular]
   Genes: SLCO1B1
   Evidence: PMID 11076396, 14579113 Closed in the default model.

2891. Transport of W-Hydroxyl Arachidonic Acid, Diffusion
   10-HETE [cytosol] => 10-HETE [extracellular] Closed in the default model.

2892. Resistance-Nodulation-Cell Division (Rnd) Tcdb:2.A.60.1.5
   HCO3- [cytosol] + S-glutathionyl-2-4-dinitrobenzene [cytosol] + 10-HETE [extracellular] => 10-HETE [cytosol] + HCO3- [extracellular] + S-glutathionyl-2-4-dinitrobenzene [extracellular]
   Genes: SLCO1B1
   Evidence: PMID 11076396, 14579113 Closed in the default model.

2893. Resistance-Nodulation-Cell Division (Rnd) Tcdb:2.A.60.1.5
   HCO3- [cytosol] + S-glutathionyl-ethacrynic acid [cytosol] + 10-HETE [extracellular] => 10-HETE [cytosol] + HCO3- [extracellular] + S-glutathionyl-ethacrynic acid [extracellular]
   Genes: SLCO1B1
   Evidence: PMID 11076396, 14579113 Closed in the default model.

2894. Resistance-Nodulation-Cell Division (Rnd) Tcdb:2.A.60.1.2
   GSH [cytosol] + HCO3- [cytosol] + 10-HETE [extracellular] => 10-HETE [cytosol] + GSH [extracellular] + HCO3- [extracellular]
   Genes: SLCO2A1
   Evidence: PMID 11076394, 11076396, 14579113 Closed in the default model.

2895. Organic Anion Transporter 5 Utilized Transport
   10-HETE [extracellular] => 10-HETE [cytosol]
   Genes: SLC22A10
   Evidence: PMID 11023036, 12739169, 12856180, 12883891, 1554704, 18021224, 4553030, 793184, 8725559, 8781017 Closed in the default model.

2896. Transport of Acetyl Isoleucine, Intracellular
   Acetyl Isoleucine (Chemspider Id: 9964364) [mitochondria] => Acetyl Isoleucine (Chemspider Id: 9964364) [cytosol] Closed in the default model.

2897. Transport of Acetyl Isoleucine, Extracellular
   Acetyl Isoleucine (Chemspider Id: 9964364) [cytosol] => Acetyl Isoleucine (Chemspider Id: 9964364) [extracellular] Closed in the default model.

2898. Transport of Acetyl Leucine, Intracellular
   N-Acetylleucine [mitochondria] => N-Acetylleucine [cytosol] Closed in the default model.

2899. Transport of Acetyl Leucine, Extracellular
   N-Acetylleucine [cytosol] => N-Acetylleucine [extracellular] Closed in the default model.

2900. Transport of Acetyl Homoserine, Intracellular
   Acetylhomoserine [mitochondria] => Acetylhomoserine [cytosol] Closed in the default model.

2901. Transport of Acetyl Homoserine, Extracellular
   Acetylhomoserine [cytosol] => Acetylhomoserine [extracellular] Closed in the default model.

2902. Transport of Phenylacetylglycine, Extracellular
   Phenylacetylglycine_phacgly [cytosol] => Phenylacetylglycine_phacgly [extracellular] Closed in the default model.

2903. Transport of Estriol
   ATP [cytosol] + estriol [cytosol] + H2O [cytosol] => ADP [cytosol] + estriol [extracellular] + H+ [cytosol] + Pi [cytosol]
   Evidence: PMID 19489700 Closed in the default model.

2904. P-Cresol Uptake into the Liver
   P-Cresol [extracellular] => P-Cresol [cytosol]
   Evidence: PMID 21343587

2905. Transport of Trehalose, Reversible
   trehalose [extracellular] => trehalose [cytosol]
   Evidence: PMID 12065209 Closed in the default model.

2906. Transport of 16Alpha-Hydroxyestrone
   16alpha-hydroxyestrone [cytosol] <=> 16alpha-hydroxyestrone [extracellular]
   Evidence: PMID 24870542

2907. Transport of Maltotetraose, Reversible
   maltotetraose [extracellular] <=> maltotetraose [cytosol]
   Evidence: PMID 24870542

2908. Transport of 6,7-Dihydrobiopterin
   dihydrobiopterin [cytosol] <=> dihydrobiopterin [extracellular]
   Evidence: PMID 24870542

2909. Transport of AlaArgCys, Extracellular
   H+ [extracellular] + Alanyl-Arginyl-Cysteine [extracellular] <=> H+ [cytosol] + Alanyl-Arginyl-Cysteine [cytosol]
   Genes: SLC15A1 or SLC15A2

2910. Transport of AlaArgGly, Extracellular
   H+ [extracellular] + Alanyl-Arginyl-Glycine [extracellular] <=> H+ [cytosol] + Alanyl-Arginyl-Glycine [cytosol]
   Genes: SLC15A1 or SLC15A2

2911. Transport of AlaAsnLeu, Extracellular
   H+ [extracellular] + Alanyl-Asparaginyl-Leucine [extracellular] <=> H+ [cytosol] + Alanyl-Asparaginyl-Leucine [cytosol]
   Genes: SLC15A1 or SLC15A2

2912. Transport of AlaGlyLys, Extracellular
   H+ [extracellular] + Alanyl-Glycyl-Lysine [extracellular] <=> H+ [cytosol] + Alanyl-Glycyl-Lysine [cytosol]
   Genes: SLC15A1 or SLC15A2

2913. Transport of AlaHisAla, Extracellular
   H+ [extracellular] + Alanyl-Histidyl-Alanine [extracellular] <=> H+ [cytosol] + Alanyl-Histidyl-Alanine [cytosol]
   Genes: SLC15A1 or SLC15A2

2914. Transport of AlaLysThr, Extracellular
   H+ [extracellular] + Alanyl-Lysine-Threonine [extracellular] <=> H+ [cytosol] + Alanyl-Lysine-Threonine [cytosol]
   Genes: SLC15A1 or SLC15A2

2915. Transport of ArgAlaAla, Extracellular
   H+ [extracellular] + Arginyl-Alanyl-Alanine [extracellular] <=> H+ [cytosol] + Arginyl-Alanyl-Alanine [cytosol]
   Genes: SLC15A1 or SLC15A2

2916. Transport of ArgAlaPhe, Extracellular
   H+ [extracellular] + Arginyl-Alanine-Phenylalanine [extracellular] <=> H+ [cytosol] + Arginyl-Alanine-Phenylalanine [cytosol]
   Genes: SLC15A1 or SLC15A2

2917. Transport of ArgAlaThr, Extracellular
   H+ [extracellular] + Arginyl-Alanyl-Threonine [extracellular] <=> H+ [cytosol] + Arginyl-Alanyl-Threonine [cytosol]
   Genes: SLC15A1 or SLC15A2

2918. Transport of ArgArg, Extracellular
   H+ [extracellular] + Arginyl-Arginine [extracellular] <=> H+ [cytosol] + Arginyl-Arginine [cytosol]
   Genes: SLC15A1 or SLC15A2

2919. Transport of ArgArgLys, Extracellular
   H+ [extracellular] + Arginyl-Arginyl-Lysine [extracellular] <=> H+ [cytosol] + Arginyl-Arginyl-Lysine [cytosol]
   Genes: SLC15A1 or SLC15A2

2920. Transport of ArgArgMet, Extracellular
   H+ [extracellular] + Arginyl-Arginyl-Metheonine [extracellular] <=> H+ [cytosol] + Arginyl-Arginyl-Metheonine [cytosol]
   Genes: SLC15A1 or SLC15A2

2921. Transport of ArgCysGly, Extracellular
   H+ [extracellular] + Arginyl-Cystinyl-Glycine [extracellular] <=> H+ [cytosol] + Arginyl-Cystinyl-Glycine [cytosol]
   Genes: SLC15A1 or SLC15A2

2922. Transport of ArgCysSer, Extracellular
   H+ [extracellular] + Arginyl-Cystinyl-Serine [extracellular] <=> H+ [cytosol] + Arginyl-Cystinyl-Serine [cytosol]
   Genes: SLC15A1 or SLC15A2

2923. Transport of ArgGluGlu, Extracellular
   H+ [extracellular] + Arginyl-Glutamyl-Glutamate [extracellular] <=> H+ [cytosol] + Arginyl-Glutamyl-Glutamate [cytosol]
   Genes: SLC15A1 or SLC15A2

2924. Transport of ArgGluPro, Extracellular
   H+ [extracellular] + Arginyl-Glutamyl-Proline [extracellular] <=> H+ [cytosol] + Arginyl-Glutamyl-Proline [cytosol]
   Genes: SLC15A1 or SLC15A2

2925. Transport of ArgGlyGly, Extracellular
   H+ [extracellular] + Arginyl-Glycyl-Glycine [extracellular] <=> H+ [cytosol] + Arginyl-Glycyl-Glycine [cytosol]
   Genes: SLC15A1 or SLC15A2

2926. Transport of ArgHisThr, Extracellular
   H+ [extracellular] + Arginyl-Histidyl-Threonine [extracellular] <=> H+ [cytosol] + Arginyl-Histidyl-Threonine [cytosol]
   Genes: SLC15A1 or SLC15A2

2927. Transport of ArgLeuPhe, Extracellular
   H+ [extracellular] + Arginyl-Leucyl-Phenylalanine [extracellular] <=> H+ [cytosol] + Arginyl-Leucyl-Phenylalanine [cytosol]
   Genes: SLC15A1 or SLC15A2

2928. Transport of ArgLysAsp, Extracellular
   H+ [extracellular] + Arginyl-Lysyl-Aspartate [extracellular] <=> H+ [cytosol] + Arginyl-Lysyl-Aspartate [cytosol]
   Genes: SLC15A1 or SLC15A2

2929. Transport of ArgPheArg, Extracellular
   H+ [extracellular] + Arginyl-Phenylalanine-Arginine [extracellular] <=> H+ [cytosol] + Arginyl-Phenylalanine-Arginine [cytosol]
   Genes: SLC15A1 or SLC15A2

2930. Transport of ArgProMet, Extracellular
   H+ [extracellular] + Arginyl-Prolyl-Methionine [extracellular] <=> H+ [cytosol] + Arginyl-Prolyl-Methionine [cytosol]
   Genes: SLC15A1 or SLC15A2

2931. Transport of ArgProThr, Extracellular
   H+ [extracellular] + Arginyl-Prolyl-Threonine [extracellular] <=> H+ [cytosol] + Arginyl-Prolyl-Threonine [cytosol]
   Genes: SLC15A1 or SLC15A2

2932. Transport of ArgSerSer, Extracellular
   H+ [extracellular] + Arginyl-Seryl-Serine [extracellular] <=> H+ [cytosol] + Arginyl-Seryl-Serine [cytosol]
   Genes: SLC15A1 or SLC15A2

2933. Transport of ArgtyrVal, Extracellular
   H+ [extracellular] + Argtyrval [extracellular] <=> H+ [cytosol] + Argtyrval [cytosol]
   Genes: SLC15A1 or SLC15A2

2934. Transport of ArgValCys, Extracellular
   H+ [extracellular] + Arginyl-Valyl-Cysteine [extracellular] <=> H+ [cytosol] + Arginyl-Valyl-Cysteine [cytosol]
   Genes: SLC15A1 or SLC15A2

2935. Transport of ArgValTrp, Extracellular
   H+ [extracellular] + Arginyl-Valyl-Tryptophan [extracellular] <=> H+ [cytosol] + Arginyl-Valyl-Tryptophan [cytosol]
   Genes: SLC15A1 or SLC15A2

2936. Transport of AsnAsnArg, Extracellular
   H+ [extracellular] + Asparaginyl-Asparaginyl-Arginine [extracellular] <=> H+ [cytosol] + Asparaginyl-Asparaginyl-Arginine [cytosol]
   Genes: SLC15A1 or SLC15A2

2937. Transport of AsnCysCys, Extracellular
   H+ [extracellular] + Asparaginyl-Cysteinyl-Cysteine [extracellular] <=> H+ [cytosol] + Asparaginyl-Cysteinyl-Cysteine [cytosol]
   Genes: SLC15A1 or SLC15A2

2938. Transport of AsnMetPro, Extracellular
   H+ [extracellular] + Asparaginyl-Methionyl-Proline [extracellular] <=> H+ [cytosol] + Asparaginyl-Methionyl-Proline [cytosol]
   Genes: SLC15A1 or SLC15A2

2939. Transport of AsnPheAsp, Extracellular
   H+ [extracellular] + Asparaginyl-Phenylalanyl-Aspartate [extracellular] <=> H+ [cytosol] + Asparaginyl-Phenylalanyl-Aspartate [cytosol]
   Genes: SLC15A1 or SLC15A2

2940. Transport of AsnPheCys, Extracellular
   H+ [extracellular] + Asparaginyl-Phenylalanyl-Cysteine [extracellular] <=> H+ [cytosol] + Asparaginyl-Phenylalanyl-Cysteine [cytosol]
   Genes: SLC15A1 or SLC15A2

2941. Transport of AsntyrGly, Extracellular
   H+ [extracellular] + Asparaginyl-Tyrosyl-Glycine [extracellular] <=> H+ [cytosol] + Asparaginyl-Tyrosyl-Glycine [cytosol]
   Genes: SLC15A1 or SLC15A2

2942. Transport of AsntyrPhe, Extracellular
   H+ [extracellular] + Asparaginyl-Tyrosyl-Phenylalanine [extracellular] <=> H+ [cytosol] + Asparaginyl-Tyrosyl-Phenylalanine [cytosol]
   Genes: SLC15A1 or SLC15A2

2943. Transport of AsntyrThr, Extracellular
   H+ [extracellular] + Asparaginyl-Tyrosyl-Threonine [extracellular] <=> H+ [cytosol] + Asparaginyl-Tyrosyl-Threonine [cytosol]
   Genes: SLC15A1 or SLC15A2

2944. Transport of AspAlaArg, Extracellular
   H+ [extracellular] + Asparaginyl-Alanyl-Arginine [extracellular] <=> H+ [cytosol] + Asparaginyl-Alanyl-Arginine [cytosol]
   Genes: SLC15A1 or SLC15A2

2945. Transport of AspAsnGlu, Extracellular
   H+ [extracellular] + Aspartyl-Asparaginyl-Glutamate [extracellular] <=> H+ [cytosol] + Aspartyl-Asparaginyl-Glutamate [cytosol]
   Genes: SLC15A1 or SLC15A2

2946. Transport of AspGlu, Extracellular
   H+ [extracellular] + Aspartyl-Glutamate [extracellular] <=> H+ [cytosol] + Aspartyl-Glutamate [cytosol]
   Genes: SLC15A1 or SLC15A2

2947. Transport of AspGluPro, Extracellular
   H+ [extracellular] + Aspartyl-Glutamyl-Proline [extracellular] <=> H+ [cytosol] + Aspartyl-Glutamyl-Proline [cytosol]
   Genes: SLC15A1 or SLC15A2

2948. Transport of AspGluTrp, Extracellular
   H+ [extracellular] + Aspartyl-Glutamyl-Tryptophan [extracellular] <=> H+ [cytosol] + Aspartyl-Glutamyl-Tryptophan [cytosol]
   Genes: SLC15A1 or SLC15A2

2949. Transport of AspHisCys, Extracellular
   H+ [extracellular] + Aspartyl-Histidyl-Cysteine [extracellular] <=> H+ [cytosol] + Aspartyl-Histidyl-Cysteine [cytosol]
   Genes: SLC15A1 or SLC15A2

2950. Transport of AspHisPro, Extracellular
   H+ [extracellular] + Aspartyl-Histidyl-Proline [extracellular] <=> H+ [cytosol] + Aspartyl-Histidyl-Proline [cytosol]
   Genes: SLC15A1 or SLC15A2

2951. Transport of AspLysGlu, Extracellular
   H+ [extracellular] + Aspartyl-Lysyl-Glutamate [extracellular] <=> H+ [cytosol] + Aspartyl-Lysyl-Glutamate [cytosol]
   Genes: SLC15A1 or SLC15A2

2952. Transport of AspLysHis, Extracellular
   H+ [extracellular] + Aspartyl-Lysyl-Histidine [extracellular] <=> H+ [cytosol] + Aspartyl-Lysyl-Histidine [cytosol]
   Genes: SLC15A1 or SLC15A2

2953. Transport of AspMetAsp, Extracellular
   H+ [extracellular] + Aspartyl-Methionyl-Aspartate [extracellular] <=> H+ [cytosol] + Aspartyl-Methionyl-Aspartate [cytosol]
   Genes: SLC15A1 or SLC15A2

2954. Transport of AspProLys, Extracellular
   H+ [extracellular] + Aspartyl-Prolyl-Lysine [extracellular] <=> H+ [cytosol] + Aspartyl-Prolyl-Lysine [cytosol]
   Genes: SLC15A1 or SLC15A2

2955. Transport of AspValAsn, Extracellular
   H+ [extracellular] + Aspartyl-Valyl-Asparagine [extracellular] <=> H+ [cytosol] + Aspartyl-Valyl-Asparagine [cytosol]
   Genes: SLC15A1 or SLC15A2

2956. Transport of CysAsnMet, Extracellular
   H+ [extracellular] + Cystyl-Asparaginyl-Methionine [extracellular] <=> H+ [cytosol] + Cystyl-Asparaginyl-Methionine [cytosol]
   Genes: SLC15A1 or SLC15A2

2957. Transport of CysAspPhe, Extracellular
   H+ [extracellular] + Cystyl-Aspartyl-Phenylalanine [extracellular] <=> H+ [cytosol] + Cystyl-Aspartyl-Phenylalanine [cytosol]
   Genes: SLC15A1 or SLC15A2

2958. Transport of CysCys, Extracellular
   H+ [extracellular] + Cystyl-Cysteine [extracellular] <=> H+ [cytosol] + Cystyl-Cysteine [cytosol]
   Genes: SLC15A1 or SLC15A2

2959. Transport of CysGlnMet, Extracellular
   H+ [extracellular] + Cystyl-Glutaminyl-Methionine [extracellular] <=> H+ [cytosol] + Cystyl-Glutaminyl-Methionine [cytosol]
   Genes: SLC15A1 or SLC15A2

2960. Transport of CysGluHis, Extracellular
   H+ [extracellular] + Cystyl-Glutamyl-Histidine [extracellular] <=> H+ [cytosol] + Cystyl-Glutamyl-Histidine [cytosol]
   Genes: SLC15A1 or SLC15A2

2961. Transport of CysGluTrp, Extracellular
   H+ [extracellular] + Cystyl-Glutamyl-Tryptophan [extracellular] <=> H+ [cytosol] + Cystyl-Glutamyl-Tryptophan [cytosol]
   Genes: SLC15A1 or SLC15A2

2962. Transport of CysLeuThr, Extracellular
   H+ [extracellular] + Cystyl-Leucyl-Threonine [extracellular] <=> H+ [cytosol] + Cystyl-Leucyl-Threonine [cytosol]
   Genes: SLC15A1 or SLC15A2

2963. Transport of CysSerMet, Extracellular
   H+ [extracellular] + Cystyl-Seryl-Methionine [extracellular] <=> H+ [cytosol] + Cystyl-Seryl-Methionine [cytosol]
   Genes: SLC15A1 or SLC15A2

2964. Transport of CystyrAsn, Extracellular
   H+ [extracellular] + Cystyl-Tyrosyl-Asparagine [extracellular] <=> H+ [cytosol] + Cystyl-Tyrosyl-Asparagine [cytosol]
   Genes: SLC15A1 or SLC15A2

2965. Transport of GlnAsnGln, Extracellular
   H+ [extracellular] + Glutaminyl-Asparaginyl-Glutamine [extracellular] <=> H+ [cytosol] + Glutaminyl-Asparaginyl-Glutamine [cytosol]
   Genes: SLC15A1 or SLC15A2

2966. Transport of GlnHisHis, Extracellular
   H+ [extracellular] + Glutaminyl-Histidyl-Histidine [extracellular] <=> H+ [cytosol] + Glutaminyl-Histidyl-Histidine [cytosol]
   Genes: SLC15A1 or SLC15A2

2967. Transport of GlnHisLys, Extracellular
   H+ [extracellular] + Glutaminyl-Histidyl-Lysine [extracellular] <=> H+ [cytosol] + Glutaminyl-Histidyl-Lysine [cytosol]
   Genes: SLC15A1 or SLC15A2

2968. Transport of GlnLysLys, Extracellular
   H+ [extracellular] + Glutaminyl-Lysyl-Lysine [extracellular] <=> H+ [cytosol] + Glutaminyl-Lysyl-Lysine [cytosol]
   Genes: SLC15A1 or SLC15A2

2969. Transport of GlnLysTrp, Extracellular
   H+ [extracellular] + Glutaminyl-Lysyl-Tryptophan [extracellular] <=> H+ [cytosol] + Glutaminyl-Lysyl-Tryptophan [cytosol]
   Genes: SLC15A1 or SLC15A2

2970. Transport of GlnProGlu, Extracellular
   H+ [extracellular] + Glutaminyl-Prolyl-Glutamate [extracellular] <=> H+ [cytosol] + Glutaminyl-Prolyl-Glutamate [cytosol]
   Genes: SLC15A1 or SLC15A2

2971. Transport of GlnTrpGlu, Extracellular
   H+ [extracellular] + Glutaminyl-Tryptophanyl-Glutamate [extracellular] <=> H+ [cytosol] + Glutaminyl-Tryptophanyl-Glutamate [cytosol]
   Genes: SLC15A1 or SLC15A2

2972. Transport of GlntyrLeu, Extracellular
   H+ [extracellular] + Glutaminyl-Tyrosyl-Leucine [extracellular] <=> H+ [cytosol] + Glutaminyl-Tyrosyl-Leucine [cytosol]
   Genes: SLC15A1 or SLC15A2

2973. Transport of GluArgLeu, Extracellular
   H+ [extracellular] + Glutaminyl-Arginyl-Leucine [extracellular] <=> H+ [cytosol] + Glutaminyl-Arginyl-Leucine [cytosol]
   Genes: SLC15A1 or SLC15A2

2974. Transport of GluAsnLeu, Extracellular
   H+ [extracellular] + Glutaminyl-Asparaginyl-Leucine [extracellular] <=> H+ [cytosol] + Glutaminyl-Asparaginyl-Leucine [cytosol]
   Genes: SLC15A1 or SLC15A2

2975. Transport of GluGlu, Extracellular
   H+ [extracellular] + Glutamyl-Glutamate [extracellular] <=> H+ [cytosol] + Glutamyl-Glutamate [cytosol]
   Genes: SLC15A1 or SLC15A2

2976. Transport of GluIleLys, Extracellular
   H+ [extracellular] + Glutamyl-Isoleucyl-Lysine [extracellular] <=> H+ [cytosol] + Glutamyl-Isoleucyl-Lysine [cytosol]
   Genes: SLC15A1 or SLC15A2

2977. Transport of GluLeu, Extracellular
   H+ [extracellular] + Glutamyl-Leucine [extracellular] <=> H+ [cytosol] + Glutamyl-Leucine [cytosol]
   Genes: SLC15A1 or SLC15A2

2978. Transport of GluMet, Extracellular
   H+ [extracellular] + Glutamyl-Methionine [extracellular] <=> H+ [cytosol] + Glutamyl-Methionine [cytosol]
   Genes: SLC15A1 or SLC15A2

2979. Transport of GluMetHis, Extracellular
   H+ [extracellular] + Glutamyl-Methioninyl-Histidine [extracellular] <=> H+ [cytosol] + Glutamyl-Methioninyl-Histidine [cytosol]
   Genes: SLC15A1 or SLC15A2

2980. Transport of GluThr, Extracellular
   H+ [extracellular] + Glutamyl-Threonine [extracellular] <=> H+ [cytosol] + Glutamyl-Threonine [cytosol]
   Genes: SLC15A1 or SLC15A2

2981. Transport of GluThrLys, Extracellular
   H+ [extracellular] + Glutamyl-Threonyl-Lysine [extracellular] <=> H+ [cytosol] + Glutamyl-Threonyl-Lysine [cytosol]
   Genes: SLC15A1 or SLC15A2

2982. Transport of GluTrpAla, Extracellular
   H+ [extracellular] + Glutamyl-Tryptophanyl-Alanine [extracellular] <=> H+ [cytosol] + Glutamyl-Tryptophanyl-Alanine [cytosol]
   Genes: SLC15A1 or SLC15A2

2983. Transport of GlyHisAsn, Extracellular
   H+ [extracellular] + Glycyl-Histidyl-Asparagine [extracellular] <=> H+ [cytosol] + Glycyl-Histidyl-Asparagine [cytosol]
   Genes: SLC15A1 or SLC15A2

2984. Transport of GlyHisLys, Extracellular
   H+ [extracellular] + Glycyl-Histidyl-Lysine [extracellular] <=> H+ [cytosol] + Glycyl-Histidyl-Lysine [cytosol]
   Genes: SLC15A1 or SLC15A2

2985. Transport of GlyLysCys, Extracellular
   H+ [extracellular] + Glycyl-Lysyl-Cysteine [extracellular] <=> H+ [cytosol] + Glycyl-Lysyl-Cysteine [cytosol]
   Genes: SLC15A1 or SLC15A2

2986. Transport of GlyLysPhe, Extracellular
   H+ [extracellular] + Glycyl-Lysyl-Phenylalanine [extracellular] <=> H+ [cytosol] + Glycyl-Lysyl-Phenylalanine [cytosol]
   Genes: SLC15A1 or SLC15A2

2987. Transport of GlytyrLys, Extracellular
   H+ [extracellular] + Glycyl-Tyrosyl-Lysine [extracellular] <=> H+ [cytosol] + Glycyl-Tyrosyl-Lysine [cytosol]
   Genes: SLC15A1 or SLC15A2

2988. Transport of GlyValHis, Extracellular
   H+ [extracellular] + Glycyl-Valyl-Histidine [extracellular] <=> H+ [cytosol] + Glycyl-Valyl-Histidine [cytosol]
   Genes: SLC15A1 or SLC15A2

2989. Transport of HisArgCys, Extracellular
   H+ [extracellular] + Histidyl-Arginyl-Cysteine [extracellular] <=> H+ [cytosol] + Histidyl-Arginyl-Cysteine [cytosol]
   Genes: SLC15A1 or SLC15A2

2990. Transport of HisArgSer, Extracellular
   H+ [extracellular] + Histidyl-Arginyl-Serine [extracellular] <=> H+ [cytosol] + Histidyl-Arginyl-Serine [cytosol]
   Genes: SLC15A1 or SLC15A2

2991. Transport of HisAsp, Extracellular
   H+ [extracellular] + Histidyl-Aspartate [extracellular] <=> H+ [cytosol] + Histidyl-Aspartate [cytosol]
   Genes: SLC15A1 or SLC15A2

2992. Transport of HisCysCys, Extracellular
   H+ [extracellular] + Histidyl-Cystyl-Cysteine [extracellular] <=> H+ [cytosol] + Histidyl-Cystyl-Cysteine [cytosol]
   Genes: SLC15A1 or SLC15A2

2993. Transport of HisGlnAla, Extracellular
   H+ [extracellular] + Histidyl-Glutaminyl-Alanine [extracellular] <=> H+ [cytosol] + Histidyl-Glutaminyl-Alanine [cytosol]
   Genes: SLC15A1 or SLC15A2

2994. Transport of HisGlu, Extracellular
   H+ [extracellular] + Histidyl-Glutamate [extracellular] <=> H+ [cytosol] + Histidyl-Glutamate [cytosol]
   Genes: SLC15A1 or SLC15A2

2995. Transport of HisGluGln, Extracellular
   H+ [extracellular] + Histidyl-Glutamyl-Glutamine [extracellular] <=> H+ [cytosol] + Histidyl-Glutamyl-Glutamine [cytosol]
   Genes: SLC15A1 or SLC15A2

2996. Transport of HisGlyLys, Extracellular
   H+ [extracellular] + Histidyl-Lysyl-Lysine [extracellular] <=> H+ [cytosol] + Histidyl-Lysyl-Lysine [cytosol]
   Genes: SLC15A1 or SLC15A2

2997. Transport of HisHisLys, Extracellular
   H+ [extracellular] + Histidyl-Histidyl-Lysine [extracellular] <=> H+ [cytosol] + Histidyl-Histidyl-Lysine [cytosol]
   Genes: SLC15A1 or SLC15A2

2998. Transport of HisLysAla, Extracellular
   H+ [extracellular] + Histidyl-Lysyl-Alanine [extracellular] <=> H+ [cytosol] + Histidyl-Lysyl-Alanine [cytosol]
   Genes: SLC15A1 or SLC15A2

2999. Transport of HisLysGlu, Extracellular
   H+ [extracellular] + Histidyl-Lysyl-Glutamate [extracellular] <=> H+ [cytosol] + Histidyl-Lysyl-Glutamate [cytosol]
   Genes: SLC15A1 or SLC15A2

3000. Transport of HisLysIle, Extracellular
   H+ [extracellular] + Histidyl-Lysyl-Isoleucine [extracellular] <=> H+ [cytosol] + Histidyl-Lysyl-Isoleucine [cytosol]
   Genes: SLC15A1 or SLC15A2

3001. Transport of HisLysThr, Extracellular
   H+ [extracellular] + Histidyl-Lysyl-Threonine [extracellular] <=> H+ [cytosol] + Histidyl-Lysyl-Threonine [cytosol]
   Genes: SLC15A1 or SLC15A2

3002. Transport of HisLysVal, Extracellular
   H+ [extracellular] + Histidyl-Lysyl-Valine [extracellular] <=> H+ [cytosol] + Histidyl-Lysyl-Valine [cytosol]
   Genes: SLC15A1 or SLC15A2

3003. Transport of HisMet, Extracellular
   H+ [extracellular] + Histidyl-Methionine [extracellular] <=> H+ [cytosol] + Histidyl-Methionine [cytosol]
   Genes: SLC15A1 or SLC15A2

Subsystem: Transport reactions